ribose phosphorylation in an organism or community that the file does not name
Subsystem of L_lactis_3A (DriesClose/Validation-PaRMMoSaHN), a genome-scale metabolic model of an organism or community that the file does not name. It holds 3 reactions and 2 genes.

- ATP + D-Ribose -> H+ + ADP + ribose-5-phosphate in the cytosol. ATP:D-ribose 5-phosphotransferase (EC 2.7.1.15), encoded by EABAIN_08845.
- ATP + Thyminose -> H+ + ADP + deoxyribose-5-phosphate in the cytosol. Deoxyribokinase (EC 2.7.1.15), encoded by EABAIN_08845.
- Ribose <-> beta-D-Ribofuranose in the cytosol. D-ribose pyranase (EC 5.4.99.62), encoded by EABAIN_08840.